One subsystem of 210007.7 (emmamglass/PATHGENN), a genome-scale metabolic model of Streptococcus mutans UA159: 9 reactions and 15 genes.
The model file names no subsystems; reactions are grouped by the subsystem or pathway that their identifiers have in BiGG, VMH, KEGG or MetaCyc, so a group may be only a fragment of its pathway.
Identifiers like bcl:ABC0854 are KEGG genes, often of other species, which seem to stand in for this genome's matching genes.

1. Sn-Glycerol-3-Phosphate Phosphohydrolase, EC 3.1.3.21
   Glycerol-3-phosphate + H2O => Glycerol + Phosphate  (cytosol)
   Genes: bcl:ABC0854 or vpn:A21D_00453

2. Glycerol:Nad+ 2-Oxidoreductase, EC 1.1.1.6
   NAD + Glycerol <=> NADH + H+ + Glycerone  (cytosol)
   Genes: smut:SMUGS5_01555 or smu:SMU_1309c or smu:SMU_495

3. Acyl-Coa:1,2-Diacyl-Sn-Glycerol O-Acyltransferase, EC 2.3.1.20
   Triglyceride + CoA <=> 1,2-Diacyl-sn-glycerol + Acyl-CoA  (cytosol)
   Genes: euz:DVS28_a1954 or blin:BLSMQ_1071

4. UDPglucose:1,2-diacylglycerol 3-D-glucosyltransferase, EC 2.4.1.157, 2.4.1.336
   1,2-Diacyl-sn-glycerol + UDP-glucose <=> Glcbeta1->3acyl2Gro + UDP  (cytosol)
   Genes: pma:Pro_1819

5. ATP:1,2-diacylglycerol 3-phosphotransferase, EC 2.7.1.107
   ATP + 1,2-Diacyl-sn-glycerol <=> 1,2-diacyl-sn-glycerol 3-phosphate + ADP + H+  (cytosol)
   Genes: apr:Apre_0330 or smu:SMU_1542c

6. Acyl-Coa:1-Acyl-Sn-Glycerol-3-Phosphate 2-O-Acyltransferase, EC 2.3.1.51
   CoA + 2 H+ + 1,2-diacyl-sn-glycerol 3-phosphate <=> 1-Acyl-sn-glycerol 3-phosphate + Acyl-CoA  (cytosol)
   Genes: smu:SMU_624

7. acyl-CoA:sn-glycerol-3-phosphate 1-O-acyltransferase, EC 2.3.1.15
   Acyl-CoA + H+ + Glycerol-3-phosphate <=> 1-Acyl-sn-glycerol 3-phosphate + CoA  (cytosol)
   Genes: smu:SMU_26 or smu:SMU_1211

8. Phosphatidylglycerol:Membrane-Derived-Oligosaccharide-D-Glucose Glycerophosphotransferase, EC 2.7.8.20
   Diglucosyl-diacylglycerol + Phosphatidylglycerol <=> Glycerophosphoglycoglycerolipid + 1,2-Diacyl-sn-glycerol  (cytosol)
   Genes: smu:SMU_775c

9. Digalactosyl-diacylglycerol galactohydrolase, EC 3.2.1.22
   2,3-Di-O-acyl-1-O-(6-O-alpha-D-galactosyl-beta-D-galactosyl)-D- glycerol + H2O <=> MGDG + alpha-D-Galactose  (cytosol)
   Genes: smu:SMU_877

Subsystem: Glycerolipid metabolism